2775506928_genes (wtscott31/megasphaera-mjr8396c-gem): UMP biosynthesis II
Organism: an organism or community that the file does not name
11 reactions and 7 genes.

reaction | equation | compartment | EC | gene rule | PMID
rxn00414_c0: hydrogen-carbonate:L-glutamine amido-ligase (ADP-forming, carbamate-phosphorylating) | H2O + 2 ATP + L-Glutamine + H2CO3 -> Phosphate + 2 H+ + 2 ADP + L-Glutamate + Carbamoylphosphate | cytosol | 6.3.5.5 | 2776381328 and 2776381329 | -
rxn01018_c0: Carbamoyl-phosphate:L-aspartate carbamoyltransferase | Carbamoylphosphate + L-Aspartate <-> Phosphate + H+ + N-Carbamoyl-L-aspartate | cytosol | 2.1.3.2 | 2776381326 | -
rxn01465_c0: (S)-Dihydroorotate amidohydrolase | H2O + S-Dihydroorotate <-> H+ + N-Carbamoyl-L-aspartate | cytosol | 3.5.2.3 | 2776381327 | -
rxn07456_c0: rxn07456 | NH3 + 2 ATP + H2CO3 -> Phosphate + 2 H+ + 2 ADP + Carbamoylphosphate | cytosol | 6.3.5.5 | 2776381328 and 2776381329 | -
rxn08335_c0: (S)-dihydroorotate:quinone oxidoreductase | S-Dihydroorotate + Ubiquinone-8 -> Orotate + Ubiquinol-8 | cytosol | 1.3.98.1 | - | -
rxn01362_c0: Orotidine-5'-phosphate:diphosphate phospho-alpha-D-ribosyl-transferase | PRPP + Orotate -> PPi + H+ + Orotidylic acid | cytosol | 2.4.2.10 | 2776381321 | -
rxn00710_c0: orotidine-5'-phosphate carboxy-lyase (UMP-forming) | H+ + Orotidylic acid -> CO2 + UMP | cytosol | 4.1.1.23 | 2776381320 | -
rxn08336_c0: dihydroorotic acid (menaquinone-8) | S-Dihydroorotate + Menaquinone 8 -> Orotate + Menaquinol 8 | cytosol | 1.3.98.1 | 2776382235 | -
rxn11759_c0: 5-fluorouridine monophosphate:diphosphate phospho-alpha-D-ribosyl-transferase | PRPP + 5-FU -> PPi + 5-Fluorouridine monophosphate | cytosol | 2.4.2.10 | 2776381321 | -
rxn13251_c0: Fumarate dependent DHORD | Fumarate + S-Dihydroorotate -> Succinate + Orotate | cytosol | 1.3.98.1 | 2776382235 | -
rxn27812_c0: Dihydroorotate dehydrogenase | O2 + S-Dihydroorotate -> H2O2 + Orotate | cytosol | 1.3.98.1 | 2776382235 | -